Galactolipids metabolism in an organism or community that the file does not name
Subsystem of ModelinRefCondition_mercppyr_c (bgoli/cbmpy-dev), a genome-scale metabolic model of an organism or community that the file does not name. It holds 23 reactions.
The model file names no subsystems; reactions are grouped by the subsystem or pathway that their identifiers have in BiGG, VMH, KEGG or MetaCyc, so a group may be only a fragment of its pathway.

- H2O + 1,2-dioctadec-6-9-12-trienoyl-sn-glycerol 3-phosphate => Phosphate + 1,2-Diacyl-sn-glycerol (dioctadec-6-9-12-trienoyl, n-C18_3) in the cytosol. Phosphatidate phosphatase (n-C18_3), no gene assigned.
- UDPgalactose + 1,2-Diacyl-sn-glycerol (dioctadec-6-9-12-trienoyl, n-C18_3) => H+ + UDP + 1,2-Diacyl-3-beta-D-galactosyl-sn-glycerol (n-C18_3) in the cytosol. UDPgalactose_1,2-diacylglycerol 3-beta-D-galactosyltransferase (n-C18_3), no gene assigned.
- UDPgalactose + 1,2-Diacyl-3-beta-D-galactosyl-sn-glycerol (n-C18_3) => UDP + Digalactosyl-diacylglycerol(n-C18_3) in the cytosol. digalactosyldiacylglycerol synthase (n-C18_3), no gene assigned.
- H2O + 1,2-dioctadec-9-enoyl-sn-glycerol 3-phosphate => Phosphate + 1,2-Diacyl-sn-glycerol (dioctadec-9-enoyl, n-C18_1) in the cytosol. Phosphatidate phosphatase (n-C18_1), no gene assigned.
- UDPgalactose + 1,2-Diacyl-sn-glycerol (dioctadec-9-enoyl, n-C18_1) => H+ + UDP + 1,2-Diacyl-3-beta-D-galactosyl-sn-glycerol (n-C18_1) in the cytosol. UDPgalactose_1,2-diacylglycerol 3-beta-D-galactosyltransferase (n-C18_1), no gene assigned.
- UDPgalactose + 1,2-Diacyl-3-beta-D-galactosyl-sn-glycerol (n-C18_1) => UDP + Digalactosyl-diacylglycerol(n-C18_1) in the cytosol. digalactosyldiacylglycerol synthase (n-C18_1), no gene assigned.
- H2O + 1,2-dioctadec-6-9-12-15-tetraenoyl-sn-glycerol 3-phosphate => Phosphate + 1,2-Diacyl-sn-glycerol (dioctadec-6-9-12-15-tetraenoyl, n-C18_4) in the cytosol. Phosphatidate phosphatase (n-C18_4), no gene assigned.
- UDPgalactose + 1,2-Diacyl-sn-glycerol (dioctadec-6-9-12-15-tetraenoyl, n-C18_4) => H+ + UDP + 1,2-Diacyl-3-beta-D-galactosyl-sn-glycerol (n-C18_4) in the cytosol. UDPgalactose_1,2-diacylglycerol 3-beta-D-galactosyltransferase (n-C18_4), no gene assigned.
- UDPgalactose + 1,2-Diacyl-3-beta-D-galactosyl-sn-glycerol (n-C18_4) => UDP + Digalactosyl-diacylglycerol(n-C18_4) in the cytosol. digalactosyldiacylglycerol synthase (n-C18_4), no gene assigned.
- H2O + 1,2-dioctadec-9-12-dienoyl-sn-glycerol 3-phosphate => Phosphate + 1,2-Diacyl-sn-glycerol (dioctadec-9-12-dienoyl, n-C18_2) in the cytosol. Phosphatidate phosphatase (n-C18_2), no gene assigned.
- UDPgalactose + 1,2-Diacyl-sn-glycerol (dioctadec-9-12-dienoyl, n-C18_2) => H+ + UDP + 1,2-Diacyl-3-beta-D-galactosyl-sn-glycerol (n-C18_2) in the cytosol. UDPgalactose_1,2-diacylglycerol 3-beta-D-galactosyltransferase (n-C18_2), no gene assigned.
- UDPgalactose + 1,2-Diacyl-3-beta-D-galactosyl-sn-glycerol (n-C18_2) => UDP + Digalactosyl-diacylglycerol(n-C18_2) in the cytosol. digalactosyldiacylglycerol synthase (n-C18_2), no gene assigned.
- UDPgalactose + 1,2-Diacyl-sn-glycerol (dihexadecanoyl, n-C16_0) => H+ + 1,2-Diacyl-3-beta-D-galactosyl-sn-glycerol (n-C16) + UDP in the cytosol. UDPgalactose_1,2-diacylglycerol 3-beta-D-galactosyltransferase (n-C16_0), no gene assigned.
- UDPgalactose + 1,2-Diacyl-3-beta-D-galactosyl-sn-glycerol (n-C16) => Digalactosyl-diacylglycerol(n-C16) + UDP in the cytosol. digalactosyldiacylglycerol synthase (n-C16_0), no gene assigned.
- UDPgalactose + 1,2-Diacyl-sn-glycerol (dihexadec-9-enoyl, n-C16_1) => H+ + UDP + 1,2-Diacyl-3-beta-D-galactosyl-sn-glycerol (n-C16_1) in the cytosol. UDPgalactose_1,2-diacylglycerol 3-beta-D-galactosyltransferase (n-C16_1), no gene assigned.
- UDPgalactose + 1,2-Diacyl-3-beta-D-galactosyl-sn-glycerol (n-C16_1) => UDP + Digalactosyl-diacylglycerol(n-C16_1) in the cytosol. digalactosyldiacylglycerol synthase (n-C16_1), no gene assigned.
- UDPgalactose + 1,2-Diacyl-sn-glycerol (dioctadec-11-enoyl, n-C18_1) => H+ + UDP + 1,2-Diacyl-3-beta-D-galactosyl-sn-glycerol (n-C18_1) in the cytosol. UDPgalactose_1,2-diacylglycerol 3-beta-D-galactosyltransferase (n-C18_1), no gene assigned.
- UDPgalactose + 1,2-Diacyl-3-beta-D-galactosyl-sn-glycerol (n-C18_1) => UDP + Digalactosyl-diacylglycerol(n-C18_1) in the cytosol. digalactosyldiacylglycerol synthase (n-C18_1), no gene assigned.
- UDPgalactose + 1,2-Diacyl-sn-glycerol (dioctadecanoyl, n-C18_0) => H+ + UDP + 1,2-Diacyl-3-beta-D-galactosyl-sn-glycerol (n-C18_0) in the cytosol. UDPgalactose_1,2-diacylglycerol 3-beta-D-galactosyltransferase (n-C18_0), no gene assigned.
- UDPgalactose + 1,2-Diacyl-3-beta-D-galactosyl-sn-glycerol (n-C18_0) => UDP + Digalactosyl-diacylglycerol(n-C18_0) in the cytosol. digalactosyldiacylglycerol synthase (n-C18_0), no gene assigned.
- H2O + 1,2-dioctadec-9-12-15-trienoyl-sn-glycerol 3-phosphate => Phosphate + 1,2-Diacyl-sn-glycerol (dioctadec-9-12-15-trienoyl, n-C18_3) in the cytosol. Phosphatidate phosphatase (n-C18_3), no gene assigned.
- UDPgalactose + 1,2-Diacyl-sn-glycerol (dioctadec-9-12-15-trienoyl, n-C18_3) => H+ + UDP + 1,2-Diacyl-3-beta-D-galactosyl-sn-glycerol (n-C18_3) in the cytosol. UDPgalactose_1,2-diacylglycerol 3-beta-D-galactosyltransferase (n-C18_3), no gene assigned.
- UDPgalactose + 1,2-Diacyl-3-beta-D-galactosyl-sn-glycerol (n-C18_3) => UDP + Digalactosyl-diacylglycerol(n-C18_3) in the cytosol. digalactosyldiacylglycerol synthase (n-C18_3), no gene assigned.